Terpenoid backbone biosynthesis - Paenibacillus sp. Y412MC10
KEGG pathway gym00900
Organism: Paenibacillus sp. Y412MC10 (Prokaryotes > Bacteria > Bacilli > Paenibacillus)
The steps and any description are KEGG's general ones. This genome's genes are matched to them by orthology.
Class: Metabolism > Metabolism of terpenoids and polyketides

[C5 isoprenoid biosynthesis, non-mevalonate pathway (module M00096, complete in this genome)]
(1) D-Glyceraldehyde 3-phosphate + Pyruvate <=> 1-Deoxy-D-xylulose 5-phosphate. Pyruvate + D-Glyceraldehyde 3-phosphate <=> 1-Deoxy-D-xylulose 5-phosphate + CO2 (R05636, EC 2.2.1.7). Catalysed by 1-deoxy-D-xylulose-5-phosphate synthase: GYMC10_2109.
(2) 1-Deoxy-D-xylulose 5-phosphate => 2-C-Methyl-D-erythritol 4-phosphate. 2-C-Methyl-D-erythritol 4-phosphate + NADP+ <=> 1-Deoxy-D-xylulose 5-phosphate + NADPH + H+ (R05688, EC 1.1.1.267). Catalysed by 1-deoxy-D-xylulose-5-phosphate reductoisomerase: GYMC10_4151.
(3) 2-C-Methyl-D-erythritol 4-phosphate => 4-(Cytidine 5'-diphospho)-2-C-methyl-D-erythritol. 2-C-Methyl-D-erythritol 4-phosphate + CTP <=> 4-(Cytidine 5'-diphospho)-2-C-methyl-D-erythritol + Diphosphate (R05633, EC 2.7.7.60). Catalysed by 2-C-methyl-D-erythritol 4-phosphate cytidylyltransferase: GYMC10_5774.
(4) 4-(Cytidine 5'-diphospho)-2-C-methyl-D-erythritol => 2-Phospho-4-(cytidine 5'-diphospho)-2-C-methyl-D-erythritol. 4-(Cytidine 5'-diphospho)-2-C-methyl-D-erythritol + ATP <=> 2-Phospho-4-(cytidine 5'-diphospho)-2-C-methyl-D-erythritol + ADP (R05634, EC 2.7.1.148). Catalysed by 4-diphosphocytidyl-2-C-methyl-D-erythritol kinase: GYMC10_0031.
(5) 2-Phospho-4-(cytidine 5'-diphospho)-2-C-methyl-D-erythritol => 2-C-Methyl-D-erythritol 2,4-cyclodiphosphate. 2-Phospho-4-(cytidine 5'-diphospho)-2-C-methyl-D-erythritol <=> 2-C-Methyl-D-erythritol 2,4-cyclodiphosphate + CMP (R05637, EC 4.6.1.12). Catalysed by 2-C-methyl-D-erythritol 2,4-cyclodiphosphate synthase: GYMC10_5773.
(6) 2-C-Methyl-D-erythritol 2,4-cyclodiphosphate => 1-Hydroxy-2-methyl-2-butenyl 4-diphosphate. 2-C-Methyl-D-erythritol 2,4-cyclodiphosphate + 2 Reduced ferredoxin <=> 1-Hydroxy-2-methyl-2-butenyl 4-diphosphate + H2O + 2 Oxidized ferredoxin (R08689, EC 1.17.7.1). Catalysed by (E)-4-hydroxy-3-methylbut-2-enyl-diphosphate synthase: GYMC10_1510. Alternatively: 1-Hydroxy-2-methyl-2-butenyl 4-diphosphate + H2O + Oxidized flavodoxin <=> 2-C-Methyl-D-erythritol 2,4-cyclodiphosphate + Reduced flavodoxin (R10859, EC 1.17.7.3). Catalysed by (E)-4-hydroxy-3-methylbut-2-enyl-diphosphate synthase: GYMC10_1510.
(7) 1-Hydroxy-2-methyl-2-butenyl 4-diphosphate => Isopentenyl diphosphate. 1-Hydroxy-2-methyl-2-butenyl 4-diphosphate + 2 Reduced ferredoxin + 2 H+ <=> Isopentenyl diphosphate + 2 Oxidized ferredoxin + H2O (R05884, EC 1.17.7.4). Catalysed by 4-hydroxy-3-methylbut-2-en-1-yl diphosphate reductase: GYMC10_5090.
(8) Isopentenyl diphosphate <=> Dimethylallyl diphosphate (R01123, EC 5.3.3.2). Catalysed by isopentenyl-diphosphate Delta-isomerase: GYMC10_5929.

[C10-C20 isoprenoid biosynthesis, bacteria (module M00364, complete in this genome)]
(1) Dimethylallyl diphosphate + Isopentenyl diphosphate => Geranyl diphosphate. Dimethylallyl diphosphate + Isopentenyl diphosphate <=> Diphosphate + Geranyl diphosphate (R01658, EC 2.5.1.1). Catalysed by geranylgeranyl diphosphate synthase, type II: GYMC10_2108.
(2) Geranyl diphosphate + Isopentenyl diphosphate => trans,trans-Farnesyl diphosphate. Geranyl diphosphate + Isopentenyl diphosphate <=> Diphosphate + trans,trans-Farnesyl diphosphate (R02003, EC 2.5.1.10). Catalysed by geranylgeranyl diphosphate synthase, type II: GYMC10_2108.
(3) trans,trans-Farnesyl diphosphate + Isopentenyl diphosphate => Geranylgeranyl diphosphate. trans,trans-Farnesyl diphosphate + Isopentenyl diphosphate <=> Diphosphate + Geranylgeranyl diphosphate (R02061, EC 2.5.1.29). Catalysed by geranylgeranyl diphosphate synthase, type II: GYMC10_2108.

[Further reactions]
- trans-Anhydromevalonate 5-phosphate => Isopentenyl phosphate. trans-Anhydromevalonate 5-phosphate <=> Isopentenyl phosphate + CO2 (R12895, EC 4.1.1.126). Catalysed by flavin prenyltransferase: GYMC10_2202.
- 1-Hydroxy-2-methyl-2-butenyl 4-diphosphate => Dimethylallyl diphosphate. Dimethylallyl diphosphate + 2 Oxidized ferredoxin + H2O <=> 1-Hydroxy-2-methyl-2-butenyl 4-diphosphate + 2 Reduced ferredoxin + 2 H+ (R08210, EC 1.17.7.4). Catalysed by 4-hydroxy-3-methylbut-2-en-1-yl diphosphate reductase: GYMC10_5090.
- trans,trans-Farnesyl diphosphate => di-trans,poly-cis-Undecaprenyl diphosphate. trans,trans-Farnesyl diphosphate + 8 Isopentenyl diphosphate <=> di-trans,poly-cis-Undecaprenyl diphosphate + 8 Diphosphate (R06447, EC 2.5.1.31). Catalysed by undecaprenyl diphosphate synthase: GYMC10_4153.
- trans,trans-Farnesyl diphosphate => all-trans-Heptaprenyl diphosphate. trans,trans-Farnesyl diphosphate + 4 Isopentenyl diphosphate <=> all-trans-Heptaprenyl diphosphate + 4 Diphosphate (R09247, EC 2.5.1.30). Catalysed by heptaprenyl diphosphate synthase component 1: GYMC10_2198; heptaprenyl diphosphate synthase component 2: GYMC10_2203.

[Modules complete in this genome]
- C10-C20 isoprenoid biosynthesis, bacteria (M00364)
- C5 isoprenoid biosynthesis, non-mevalonate pathway (M00096)
